Bile acid metabolism in Bacillus cereus AH1271
Subsystem of AGORA2 Bacillus cereus AH1271, a genome-scale metabolic model of Bacillus cereus AH1271, version 2.01. It holds 3 reactions and 31 genes.

1. Glycodeoxycholate hydrolysis by bile salt hydrolase (EC 3.5.1.24)
   Glycodeoxycholic Acid + H2O => deoxycholic acid + Glycine + H+  (extracellular space)
   Genes: WP_000797225.1 or WP_000402964.1 or BCERE0028_RS26465 or WP_000756003.1 or BCERE0028_RS26900 or BCERE0028_RS21805 or BCERE0028_RS15665 or WP_001240648.1 or WP_000734338.1 or BCERE0028_RS08300 or WP_000791594.1 or BCERE0028_RS16450 or BCERE0028_RS15230 or WP_001029587.1 or WP_001029460.1 or WP_002072457.1 or BCERE0028_RS24565 or WP_000748221.1 or WP_000529847.1 or WP_000540546.1 or WP_001154089.1 or WP_000745665.1 or BCERE0028_RS24155 or BCERE0028_RS04100 or WP_000540639.1 or WP_002073809.1 or BCERE0028_RS27400 or WP_000874063.1 or WP_033656456.1

2. rxn03289
   3alpha,7alpha,12alpha,24-Tetrahydroxy-5beta-cholestanoyl-CoA + NAD+ <=> 3alpha,7alpha,12alpha-trihydroxy-24-oxo-5beta-cholestan-26-oyl-CoA(4-) + H+ + NADH  (cytosol)
   Genes: WP_000486391.1 or BCERE0028_RS23385

3. Taurodeoxycholate hydrolysis by bile salt hydrolase (EC 3.5.1.24)
   H2O + Taurodeoxycholic acid => deoxycholic acid + Taurine  (extracellular space)
   Genes: WP_002073809.1 or WP_000874063.1 or BCERE0028_RS27400 or WP_033656456.1 or BCERE0028_RS04100 or WP_000540639.1 or WP_000748221.1 or WP_000529847.1 or WP_000540546.1 or WP_001154089.1 or BCERE0028_RS24155 or WP_000745665.1 or BCERE0028_RS16450 or WP_000791594.1 or BCERE0028_RS15230 or BCERE0028_RS24565 or WP_001029587.1 or WP_002072457.1 or WP_001029460.1 or WP_000734338.1 or BCERE0028_RS08300 or BCERE0028_RS21805 or BCERE0028_RS15665 or WP_001240648.1 or BCERE0028_RS26900 or WP_000402964.1 or BCERE0028_RS26465 or WP_000797225.1 or WP_000756003.1

Genes: WP_000797225.1, WP_000402964.1, BCERE0028_RS26465, WP_000756003.1, BCERE0028_RS26900, BCERE0028_RS21805, BCERE0028_RS15665, WP_001240648.1, WP_000734338.1, BCERE0028_RS08300, WP_000791594.1, BCERE0028_RS16450, BCERE0028_RS15230, WP_001029587.1, WP_001029460.1, WP_002072457.1, BCERE0028_RS24565, WP_000748221.1, WP_000529847.1, WP_000540546.1, WP_001154089.1, WP_000745665.1, BCERE0028_RS24155, BCERE0028_RS04100, WP_000540639.1, WP_002073809.1, BCERE0028_RS27400, WP_000874063.1, WP_033656456.1, WP_000486391.1, BCERE0028_RS23385